One subsystem of PR_BF_Cellulose (itsamit/BovineGut), a genome-scale metabolic model of an organism or community that the file does not name: 7 reactions and 9 genes.
The model file names no subsystems; reactions are grouped by the subsystem or pathway that their identifiers have in BiGG, VMH, KEGG or MetaCyc, so a group may be only a fragment of its pathway.

reaction | equation | compartment | EC | gene rule | PMID
2 Hydroxy 6 oxonona 2 4 diene 1 9 dioate succinylhydrolase | 2-Hydroxy-6-oxonona-2,4-diene-1,9-dioate + H2O → Succinate + H+ + Oxopent-4-enoate | c0bf | 3.7.1.-, 3.7.1.14 | fig|6666666.1032887.peg.2174 | -
2-hydroxy-6-ketononotrienedioate hydrolase | 2-Hydroxy-6-ketononatrienedioate + H2O → H+ + Fumarate + Oxopent-4-enoate | c0bf | 3.7.1.-, 3.7.1.14 | fig|6666666.1032887.peg.2174 | -
L-Phenylalanine:2-oxoglutarate aminotransferase | 2-Oxoglutarate + L-Phenylalanine ⇌ L-Glutamate + Phenylpyruvate | c0bf | 2.6.1.1, 2.6.1.5, 2.6.1.57 | fig|6666666.1032887.peg.4031 or (unknown gene and (fig|6666666.1032887.peg.1910 or fig|6666666.1032887.peg.3598)) | -
L-Phenylalanine,tetrahydrobiopterin:oxygen oxidoreductase (4-hydroxylating) | Tetrahydrobiopterin + O2 + L-Phenylalanine → Dihydrobiopterin + H2O + L-Tyrosine | c0bf | 1.14.16.1 | - | -
2 Hydroxy 6 oxonona 2 4 diene 1 9 dioate succinylhydrolase | 2-Hydroxy-6-oxonona-2,4-diene-1,9-dioate + H2O → Succinate + H+ + Oxopent-4-enoate | c0pr | 3.7.1.-, 3.7.1.14 | fig|6666666.670881.peg.1149 | -
2-hydroxy-6-ketononotrienedioate hydrolase | 2-Hydroxy-6-ketononatrienedioate + H2O → H+ + Fumarate + Oxopent-4-enoate | c0pr | 3.7.1.-, 3.7.1.14 | fig|6666666.670881.peg.1149 | -
L-Phenylalanine:2-oxoglutarate aminotransferase | 2-Oxoglutarate + L-Phenylalanine ⇌ L-Glutamate + Phenylpyruvate | c0pr | 2.6.1.1, 2.6.1.5, 2.6.1.57 | fig|6666666.670881.peg.1239 or (fig|6666666.670881.peg.392 and fig|6666666.670881.peg.3043) or fig|6666666.670881.peg.84 | -

Subsystem: Phenylalanine metabolism